One subsystem of KBase model GCF_000802245.2, a genome-scale metabolic model of Streptomyces pluripotens: 3 reactions and 5 genes.
The model file names no subsystems; reactions are grouped by the subsystem or pathway that their identifiers have in BiGG, VMH, KEGG or MetaCyc, so a group may be only a fragment of its pathway.

- ATP + D-fructose-6-phosphate ⇌ ADP + H+ + D-fructose-1,6-bisphosphate in the cytosol. ATP:D-fructose-6-phosphate 1-phosphotransferase (EC 2.7.1.11), encoded by LK06_RS02250 and LK06_RS23555 and LK06_RS07485.
- H2O + D-fructose-1,6-bisphosphate → Phosphate + D-fructose-6-phosphate in the cytosol. D-Fructose-1,6-bisphosphate 1-phosphohydrolase (EC 3.1.3.11), encoded by LK06_RS21485.
- D-fructose-1,6-bisphosphate ⇌ Glycerone-phosphate + Glyceraldehyde3-phosphate in the cytosol. D-fructose-1,6-bisphosphate D-glyceraldehyde-3-phosphate-lyase (glycerone-phosphate-forming) (EC 4.1.2.13), encoded by LK06_RS14610.

Genes: LK06_RS02250, LK06_RS23555, LK06_RS07485, LK06_RS21485, LK06_RS14610

Subsystem: Methane metabolism